AGORA2 Escherichia coli 09BKT078844: NAD metabolism
Organism: Escherichia coli 09BKT078844
20 reactions and 26 genes.

reaction | equation | compartment | EC | gene rule | PMID
ASPO1: L-aspartate oxidase | L-aspartate + Water + O2 => Hydrogen peroxide + Ammonium + Oxaloacetate | cytosol | 1.4.3.16 | BC27_RS09145 or WP_001094279.1 | -
ASPO5: L-aspartate oxidase | L-aspartate + Fumarate => proton + Iminoaspartate + Succinate | cytosol | 1.4.3.16 | - | -
QULNS: quinolinate synthase | Dihydroxyacetone phosphate + Iminoaspartate => 2 Water + hydrogenphosphate + quinolinate(2-) | cytosol | 4.1.99.- | 1081887.3.965.peg | -
NNDPR: Nicotinate-Nucleotide Diphosphorylase (Carboxylating) | 2 proton + 5-Phospho-alpha-D-ribose 1-diphosphate + quinolinate(2-) => Carbon dioxide + Nicotinate D-ribonucleotide + Diphosphate | cytosol | 2.4.2.19 | 1081887.3.271.peg | -
NNATr: Nicotinate-Nucleotide Adenylyltransferase | ATP + proton + Nicotinate D-ribonucleotide => Deamino-NAD+ + Diphosphate | cytosol | 2.7.7.1, 2.7.7.18 | 1081887.3.842_4.peg | -
NADS1: NAD synthase (nh3) | ATP + Deamino-NAD+ + Ammonium => AMP + proton + Nicotinamide adenine dinucleotide + Diphosphate | cytosol | 6.3.1.5, 6.3.5.1 | 1081887.3.2315.peg | -
NADS2: NAD Synthase (Glutamine-Hydrolysing) | ATP + Deamino-NAD+ + L-glutamine + Water => AMP + L-glutamate + proton + Nicotinamide adenine dinucleotide + Diphosphate | cytosol | 6.3.5.1 | WP_000970087.1 | -
NNDMBRT: Nicotinate-nucleotide dimethylbenzimidazole phosphoribosyltransferase | 5,6-Dimethylbenzimidazole + Nicotinate D-ribonucleotide => N1-(5-Phospho-alpha-D-ribosyl)-5,6-dimethylbenzimidazole + proton + Nicotinate | cytosol | 2.4.2.21 | BC27_RS12490 or WP_001193830.1 | -
NAPRT: NAPRTase | proton + Nicotinate + 5-Phospho-alpha-D-ribose 1-diphosphate => Nicotinate D-ribonucleotide + Diphosphate | cytosol | 2.4.2.11 | BC27_RS19215 or WP_001301736.1 | -
NT5C: Nicotinate D-Ribonucleotide Phosphohydrolase | Water + Nicotinate D-ribonucleotide => Nicotinate D-ribonucleoside + hydrogenphosphate | cytosol | 3.1.3.-, 3.1.3.5 | BC27_RS21615 | -
NP1_r: nucleotide phosphatase | proton + Nicotinate + alpha-D-Ribose 1-phosphate <=> Nicotinate D-ribonucleoside + hydrogenphosphate | cytosol | 2.4.2.1 | BC27_RS24245 or WP_000224877.1 | -
ASPO6: L-aspartate oxidase | L-aspartate + O2 => Hydrogen peroxide + proton + Iminoaspartate | cytosol | 1.4.3.16 | 1081887.3.3328.peg | -
NADK: NAD Kinase | ATP + Nicotinamide adenine dinucleotide => ADP + proton + Nicotinamide adenine dinucleotide phosphate | cytosol | 2.7.1.23 | BC27_RS08970 | -
NADK2: NAD kinase (dTTP) | dTTP + Nicotinamide adenine dinucleotide => dTDP + proton + Nicotinamide adenine dinucleotide phosphate | cytosol | 2.7.1.23 | BC27_RS08970 | -
NADPPPS: NADP phosphatase | Water + Nicotinamide adenine dinucleotide phosphate => Nicotinamide adenine dinucleotide + hydrogenphosphate | cytosol | 3.1.3.-, 3.1.3.1, 3.1.3.2 | WP_001302045.1 | -
NMNAT: nicotinamide-nucleotide adenylyltransferase | ATP + proton + NMN => Nicotinamide adenine dinucleotide + Diphosphate | cytosol | 2.7.7.1, 2.7.7.18 | BC27_RS24220 or BC27_RS20935 | -
NMNPH: NMN phosphatase | ADP + proton + NMN => ATP + N-Ribosylnicotinamide | cytosol | 3.1.3.2 | BC27_RS24220 or BC27_RS24045 | -
PNP: Purine-Nucleoside Phosphorylase | hydrogenphosphate + N-Ribosylnicotinamide <=> proton + Nicotinamide + alpha-D-Ribose 1-phosphate | cytosol | 2.4.2.-, 2.4.2.1 | BC27_RS24245 or WP_000224877.1 | -
NNAM: nicotinamidase | Water + Nicotinamide => Nicotinate + Ammonium | cytosol | 3.5.1.19 | BC27_RS13735 | -
THD1: NAD(P) transhydrogenase (B-specific) | Nicotinamide adenine dinucleotide + Nicotinamide adenine dinucleotide phosphate - reduced <=> Nicotinamide adenine dinucleotide - reduced + Nicotinamide adenine dinucleotide phosphate | cytosol | 1.6.1.1 | (BC27_RS02210 or WP_001120810.1) or BC27_RS14535 or (WP_000014036.1 or BC27_RS14540) | -